Lactobacillus paracasei strain DmW_181 (Tjmoutinho/Lactobacillus): Lysine biosynthesis
Organism: Lacticaseibacillus paracasei
8 reactions and 6 genes.
The model file names no subsystems; reactions are grouped by the subsystem or pathway that their identifiers have in BiGG, VMH, KEGG or MetaCyc, so a group may be only a fragment of its pathway.

reaction | equation | compartment | EC | gene rule | PMID
Acetyl-L,L-diaminopimelate aminotransferase | 2-Oxoglutarate + N-acetyl-LL-2,6-diaminopimelate <-> L-Glutamate + L-2-Acetamido-6-oxopimelate | cytosol | 2.6.1.- | 1597__SBML_DOTpSBML_DOT__peg_._2278 or 1597__SBML_DOTpSBML_DOT__peg_._2648 | -
Acetyl-CoA:L-2,3,4,5-tetrahydrodipicolinate N2-acetyltransferase | H2O + Acetyl-CoA + tetrahydrodipicolinate <-> CoA + L-2-Acetamido-6-oxopimelate | cytosol | 2.3.1.89 | 1597__SBML_DOTpSBML_DOT__peg_._1483 | -
N6-Acetyl-LL-2,6-diaminoheptanedioate amidohydrolase | H2O + N-acetyl-LL-2,6-diaminopimelate <-> Acetate + LL-2,6-Diaminopimelate | cytosol | 3.5.1.47 | 1597__SBML_DOTpSBML_DOT__peg_._1484 | -
LL-2,6-Diaminoheptanedioate 2-epimerase | LL-2,6-Diaminopimelate <-> meso-2,6-Diaminopimelate | cytosol | 5.1.1.7 | 1597__SBML_DOTpSBML_DOT__peg_._1480 | -
meso-2,6-diaminoheptanedioate carboxy-lyase (L-lysine-forming) | H+ + meso-2,6-Diaminopimelate <-> CO2 + L-Lysine | cytosol | 4.1.1.20 | 1597__SBML_DOTpSBML_DOT__peg_._1482 | -
UDP-N-acetylmuramoyl-L-alanyl-D-glutamate:(L)-meso-2,6-diaminoheptanedioate gamma-ligase (ADP-forming) | ATP + meso-2,6-Diaminopimelate + UDP-N-acetylmuramoyl-L-alanyl-D-glutamate -> ADP + Phosphate + H+ + UDP-N-acetylmuramoyl-L-alanyl-D-gamma-glutamyl-meso-2-6-diaminopimelate | cytosol | 6.3.2.13 | - | -
UDP-N-acetylmuramoyl-L-alanyl-D-glutamyl-meso-2,6-diaminoheptanedioate:D-alanyl-D-alanine ligase(ADP-forming) | ATP + Ala-Ala + UDP-N-acetylmuramoyl-L-alanyl-D-gamma-glutamyl-meso-2-6-diaminopimelate -> ADP + Phosphate + H+ + UDP-N-acetylmuramoyl-L-alanyl-D-glutamyl-6-carboxy-L-lysyl-D-alanyl- D-alanine | cytosol | 6.3.2.10, 6.3.2.15 | - | -
rxn03012 | L-2-Amino-6-oxopimelate -> H2O + H+ + tetrahydrodipicolinate | cytosol | 3.5.99.- | - | -

Genes: 1597__SBML_DOTpSBML_DOT__peg_._2278, 1597__SBML_DOTpSBML_DOT__peg_._2648, 1597__SBML_DOTpSBML_DOT__peg_._1483, 1597__SBML_DOTpSBML_DOT__peg_._1480, 1597__SBML_DOTpSBML_DOT__peg_._1484, 1597__SBML_DOTpSBML_DOT__peg_._1482